# Probable phospholipid-transporting ATPase IC (gene ATP8B1, UniProt O43520, HMDBP01192, locus 18q21-q22|18q21.31); also called ATPase class I type 8B member 1, Familial intrahepatic cholestasis type 1 (part 14 of 22)

Organism: Homo sapiens

## Associated metabolites
PA(18:3(10,12,15)-OH(9)/18:3(6Z,9Z,12Z)); PA(18:3(10,12,15)-OH(9)/18:3(9Z,12Z,15Z)); PA(18:3(10,12,15)-OH(9)/18:4(6Z,9Z,12Z,15Z)); PA(18:3(10,12,15)-OH(9)/19:0); PA(18:3(10,12,15)-OH(9)/19:2(10Z,13Z)); PA(18:3(10,12,15)-OH(9)/20:0); PA(18:3(10,12,15)-OH(9)/20:1(11Z)); PA(18:3(10,12,15)-OH(9)/20:2(11Z,14Z)); PA(18:3(10,12,15)-OH(9)/20:3(5Z,8Z,11Z)); PA(18:3(10,12,15)-OH(9)/20:3(8Z,11Z,14Z)); PA(18:3(10,12,15)-OH(9)/20:4(5Z,8Z,11Z,14Z)); PA(18:3(10,12,15)-OH(9)/20:4(8Z,11Z,14Z,17Z)); PA(18:3(10,12,15)-OH(9)/20:5(5Z,8Z,11Z,14Z,17Z)); PA(18:3(10,12,15)-OH(9)/21:0); PA(18:3(10,12,15)-OH(9)/22:0); PA(18:3(10,12,15)-OH(9)/22:1(13Z)); PA(18:3(10,12,15)-OH(9)/22:2(13Z,16Z)); PA(18:3(10,12,15)-OH(9)/22:4(7Z,10Z,13Z,16Z)); PA(18:3(10,12,15)-OH(9)/22:5(4Z,7Z,10Z,13Z,16Z)); PA(18:3(10,12,15)-OH(9)/22:5(7Z,10Z,13Z,16Z,19Z)); PA(18:3(10,12,15)-OH(9)/22:6(4Z,7Z,10Z,13Z,16Z,19Z)); PA(18:3(10,12,15)-OH(9)/24:0); PA(18:3(10,12,15)-OH(9)/24:1(15Z)); PA(18:3(10,12,15)-OH(9)/2:0); PA(18:3(10,12,15)-OH(9)/8:0); PA(18:3(10,12,15)-OH(9)/a-13:0); PA(18:3(10,12,15)-OH(9)/a-15:0); PA(18:3(10,12,15)-OH(9)/a-17:0); PA(18:3(10,12,15)-OH(9)/a-21:0); PA(18:3(10,12,15)-OH(9)/a-25:0); PA(18:3(10,12,15)-OH(9)/i-12:0); PA(18:3(10,12,15)-OH(9)/i-13:0); PA(18:3(10,12,15)-OH(9)/i-14:0); PA(18:3(10,12,15)-OH(9)/i-15:0); PA(18:3(10,12,15)-OH(9)/i-16:0); PA(18:3(10,12,15)-OH(9)/i-17:0); PA(18:3(10,12,15)-OH(9)/i-18:0); PA(18:3(10,12,15)-OH(9)/i-19:0); PA(18:3(10,12,15)-OH(9)/i-20:0); PA(18:3(10,12,15)-OH(9)/i-21:0); PA(18:3(10,12,15)-OH(9)/i-22:0); PA(18:3(10,12,15)-OH(9)/i-24:0); PA(18:3(10,12,15)-OH(9)/P-16:0); PA(18:3(6Z,9Z,12Z)/14:0); PA(18:3(6Z,9Z,12Z)/14:1(9Z)); PA(18:3(6Z,9Z,12Z)/15:0); PA(18:3(6Z,9Z,12Z)/16:0); PA(18:3(6Z,9Z,12Z)/16:1(9Z)); PA(18:3(6Z,9Z,12Z)/18:0); PA(18:3(6Z,9Z,12Z)/18:1(11Z)); PA(18:3(6Z,9Z,12Z)/18:1(12Z)-2OH(9,10)); PA(18:3(6Z,9Z,12Z)/18:1(12Z)-O(9S,10R)); PA(18:3(6Z,9Z,12Z)/18:1(9Z)); PA(18:3(6Z,9Z,12Z)/18:1(9Z)-O(12,13)); PA(18:3(6Z,9Z,12Z)/18:2(10E,12Z)+=O(9)); PA(18:3(6Z,9Z,12Z)/18:2(9Z,11E)+=O(13)); PA(18:3(6Z,9Z,12Z)/18:2(9Z,12Z)); PA(18:3(6Z,9Z,12Z)/18:3(10,12,15)-OH(9)); PA(18:3(6Z,9Z,12Z)/18:3(6Z,9Z,12Z)); PA(18:3(6Z,9Z,12Z)/18:3(9Z,12Z,15Z)); PA(18:3(6Z,9Z,12Z)/18:4(6Z,9Z,12Z,15Z)); PA(18:3(6Z,9Z,12Z)/20:0); PA(18:3(6Z,9Z,12Z)/20:1(11Z)); PA(18:3(6Z,9Z,12Z)/20:2(11Z,14Z)); PA(18:3(6Z,9Z,12Z)/20:3(5Z,11Z,14Z)-O(8,9)); PA(18:3(6Z,9Z,12Z)/20:3(5Z,8Z,11Z)); PA(18:3(6Z,9Z,12Z)/20:3(5Z,8Z,11Z)-O(14R,15S)); PA(18:3(6Z,9Z,12Z)/20:3(5Z,8Z,14Z)-O(11S,12R)); PA(18:3(6Z,9Z,12Z)/20:3(6,8,11)-OH(5)); PA(18:3(6Z,9Z,12Z)/20:3(8Z,11Z,14Z)); PA(18:3(6Z,9Z,12Z)/20:3(8Z,11Z,14Z)-2OH(5,6)); PA(18:3(6Z,9Z,12Z)/20:3(8Z,11Z,14Z)-O(5,6)); PA(18:3(6Z,9Z,12Z)/20:4(5E,8Z,12Z,14Z)-OH(11R)); PA(18:3(6Z,9Z,12Z)/20:4(5Z,7E,11Z,14Z)-OH(9)); PA(18:3(6Z,9Z,12Z)/20:4(5Z,8Z,10E,14Z)-OH(12S)); PA(18:3(6Z,9Z,12Z)/20:4(5Z,8Z,11Z,13E)+=O(15)); PA(18:3(6Z,9Z,12Z)/20:4(5Z,8Z,11Z,13E)-OH(15S)); PA(18:3(6Z,9Z,12Z)/20:4(5Z,8Z,11Z,14Z)); PA(18:3(6Z,9Z,12Z)/20:4(5Z,8Z,11Z,14Z)-OH(16R)); PA(18:3(6Z,9Z,12Z)/20:4(5Z,8Z,11Z,14Z)-OH(17)); PA(18:3(6Z,9Z,12Z)/20:4(5Z,8Z,11Z,14Z)-OH(18R)); PA(18:3(6Z,9Z,12Z)/20:4(5Z,8Z,11Z,14Z)-OH(19S)); PA(18:3(6Z,9Z,12Z)/20:4(5Z,8Z,11Z,14Z)-OH(20)); PA(18:3(6Z,9Z,12Z)/20:4(6E,8Z,11Z,13E)-2OH(5S,15S)); PA(18:3(6Z,9Z,12Z)/20:4(6E,8Z,11Z,14Z)+=O(5)); PA(18:3(6Z,9Z,12Z)/20:4(6E,8Z,11Z,14Z)-OH(5S)); PA(18:3(6Z,9Z,12Z)/20:4(6Z,8E,10E,14Z)-2OH(5S,12R)); PA(18:3(6Z,9Z,12Z)/20:4(7E,9E,11Z,13E)-3OH(5S,6R,15S)); PA(18:3(6Z,9Z,12Z)/20:4(8Z,11Z,14Z,17Z)); PA(18:3(6Z,9Z,12Z)/20:4(8Z,11Z,14Z,17Z)-2OH(5S,6R)); PA(18:3(6Z,9Z,12Z)/20:5(5Z,8Z,10E,14Z,17Z)-OH(12)); PA(18:3(6Z,9Z,12Z)/20:5(5Z,8Z,11Z,14Z,16E)-OH(18)); PA(18:3(6Z,9Z,12Z)/20:5(5Z,8Z,11Z,14Z,16E)-OH(18R)); PA(18:3(6Z,9Z,12Z)/20:5(5Z,8Z,11Z,14Z,17Z)); PA(18:3(6Z,9Z,12Z)/20:5(6E,8Z,11Z,14Z,17Z)-OH(5)); PA(18:3(6Z,9Z,12Z)/20:5(7Z,9Z,11E,13E,17Z)-3OH(5,6,15)); PA(18:3(6Z,9Z,12Z)/22:0); PA(18:3(6Z,9Z,12Z)/22:1(13Z)); PA(18:3(6Z,9Z,12Z)/22:2(13Z,16Z)); PA(18:3(6Z,9Z,12Z)/22:4(7Z,10Z,13Z,16Z)); PA(18:3(6Z,9Z,12Z)/22:5(4Z,7Z,10Z,13Z,16Z)); PA(18:3(6Z,9Z,12Z)/22:5(4Z,7Z,10Z,13Z,19Z)-O(16,17)); PA(18:3(6Z,9Z,12Z)/22:5(7Z,10Z,13Z,16Z,19Z)); PA(18:3(6Z,9Z,12Z)/22:6(4Z,7Z,10Z,12E,16Z,19Z)-OH(14)); PA(18:3(6Z,9Z,12Z)/22:6(4Z,7Z,10Z,13E,15E,19Z)-OH(17)); PA(18:3(6Z,9Z,12Z)/22:6(4Z,7Z,10Z,13Z,16Z,19Z)); PA(18:3(6Z,9Z,12Z)/22:6(4Z,7Z,11E,13Z,15E,19Z)-2OH(10S,17)); PA(18:3(6Z,9Z,12Z)/22:6(4Z,8Z,10Z,13Z,16Z,19Z)-OH(7)); PA(18:3(6Z,9Z,12Z)/22:6(5Z,7Z,10Z,13Z,16Z,19Z)-OH(4)); PA(18:3(6Z,9Z,12Z)/22:6(5Z,8E,10Z,13Z,15E,19Z)-2OH(7S, 17S)); PA(18:3(6Z,9Z,12Z)/24:0); PA(18:3(6Z,9Z,12Z)/24:1(15Z)); PA(18:3(6Z,9Z,12Z)/5-iso PGF2VI); PA(18:3(6Z,9Z,12Z)/6 keto-PGF1alpha); PA(18:3(6Z,9Z,12Z)/LTE4); PA(18:3(6Z,9Z,12Z)/PGD1); PA(18:3(6Z,9Z,12Z)/PGD2); PA(18:3(6Z,9Z,12Z)/PGE1); PA(18:3(6Z,9Z,12Z)/PGE2); PA(18:3(6Z,9Z,12Z)/PGF1alpha); PA(18:3(6Z,9Z,12Z)/PGF2alpha); PA(18:3(6Z,9Z,12Z)/PGJ2); PA(18:3(6Z,9Z,12Z)/TXB2); PA(18:3(9,11,15)-OH(13)/10:0); PA(18:3(9,11,15)-OH(13)/12:0); PA(18:3(9,11,15)-OH(13)/13:0); PA(18:3(9,11,15)-OH(13)/14:0); PA(18:3(9,11,15)-OH(13)/14:1(9Z)); PA(18:3(9,11,15)-OH(13)/15:0); PA(18:3(9,11,15)-OH(13)/16:0); PA(18:3(9,11,15)-OH(13)/16:1(9Z)); PA(18:3(9,11,15)-OH(13)/17:0); PA(18:3(9,11,15)-OH(13)/18:0); PA(18:3(9,11,15)-OH(13)/18:1(11Z)); PA(18:3(9,11,15)-OH(13)/18:1(9Z)); PA(18:3(9,11,15)-OH(13)/18:2(9Z,11Z)); PA(18:3(9,11,15)-OH(13)/18:2(9Z,12Z)); PA(18:3(9,11,15)-OH(13)/18:3(6Z,9Z,12Z)); PA(18:3(9,11,15)-OH(13)/18:3(9Z,12Z,15Z)); PA(18:3(9,11,15)-OH(13)/18:4(6Z,9Z,12Z,15Z)); PA(18:3(9,11,15)-OH(13)/19:0); PA(18:3(9,11,15)-OH(13)/19:2(10Z,13Z)); PA(18:3(9,11,15)-OH(13)/20:0); PA(18:3(9,11,15)-OH(13)/20:1(11Z)); PA(18:3(9,11,15)-OH(13)/20:2(11Z,14Z)); PA(18:3(9,11,15)-OH(13)/20:3(5Z,8Z,11Z)); PA(18:3(9,11,15)-OH(13)/20:3(8Z,11Z,14Z)); PA(18:3(9,11,15)-OH(13)/20:4(5Z,8Z,11Z,14Z)); PA(18:3(9,11,15)-OH(13)/20:4(8Z,11Z,14Z,17Z)); PA(18:3(9,11,15)-OH(13)/20:5(5Z,8Z,11Z,14Z,17Z)); PA(18:3(9,11,15)-OH(13)/21:0); PA(18:3(9,11,15)-OH(13)/22:0); PA(18:3(9,11,15)-OH(13)/22:1(13Z)); PA(18:3(9,11,15)-OH(13)/22:2(13Z,16Z)); PA(18:3(9,11,15)-OH(13)/22:4(7Z,10Z,13Z,16Z)); PA(18:3(9,11,15)-OH(13)/22:5(4Z,7Z,10Z,13Z,16Z)); PA(18:3(9,11,15)-OH(13)/22:5(7Z,10Z,13Z,16Z,19Z)); PA(18:3(9,11,15)-OH(13)/22:6(4Z,7Z,10Z,13Z,16Z,19Z)); PA(18:3(9,11,15)-OH(13)/24:0); PA(18:3(9,11,15)-OH(13)/24:1(15Z)); PA(18:3(9,11,15)-OH(13)/2:0); PA(18:3(9,11,15)-OH(13)/8:0); PA(18:3(9,11,15)-OH(13)/a-13:0); PA(18:3(9,11,15)-OH(13)/a-15:0); PA(18:3(9,11,15)-OH(13)/a-17:0); PA(18:3(9,11,15)-OH(13)/a-21:0); PA(18:3(9,11,15)-OH(13)/a-25:0); PA(18:3(9,11,15)-OH(13)/i-12:0); PA(18:3(9,11,15)-OH(13)/i-13:0); PA(18:3(9,11,15)-OH(13)/i-14:0); PA(18:3(9,11,15)-OH(13)/i-15:0); PA(18:3(9,11,15)-OH(13)/i-16:0); PA(18:3(9,11,15)-OH(13)/i-17:0); PA(18:3(9,11,15)-OH(13)/i-18:0); PA(18:3(9,11,15)-OH(13)/i-19:0); PA(18:3(9,11,15)-OH(13)/i-20:0); PA(18:3(9,11,15)-OH(13)/i-21:0); PA(18:3(9,11,15)-OH(13)/i-22:0); PA(18:3(9,11,15)-OH(13)/i-24:0); PA(18:3(9,11,15)-OH(13)/P-16:0); PA(18:3(9Z,12Z,15Z)/14:0); PA(18:3(9Z,12Z,15Z)/14:1(9Z)); PA(18:3(9Z,12Z,15Z)/15:0); PA(18:3(9Z,12Z,15Z)/16:0); PA(18:3(9Z,12Z,15Z)/16:1(9Z)); PA(18:3(9Z,12Z,15Z)/18:0); PA(18:3(9Z,12Z,15Z)/18:1(11Z)); PA(18:3(9Z,12Z,15Z)/18:1(12Z)-2OH(9,10)); PA(18:3(9Z,12Z,15Z)/18:1(12Z)-O(9S,10R)); PA(18:3(9Z,12Z,15Z)/18:1(9Z)); PA(18:3(9Z,12Z,15Z)/18:1(9Z)-O(12,13)); PA(18:3(9Z,12Z,15Z)/18:2(10E,12Z)+=O(9)); PA(18:3(9Z,12Z,15Z)/18:2(9Z,11E)+=O(13)); PA(18:3(9Z,12Z,15Z)/18:2(9Z,12Z)); PA(18:3(9Z,12Z,15Z)/18:3(10,12,15)-OH(9)); PA(18:3(9Z,12Z,15Z)/18:3(6Z,9Z,12Z)); PA(18:3(9Z,12Z,15Z)/18:3(9,11,15)-OH(13)); PA(18:3(9Z,12Z,15Z)/18:3(9Z,12Z,15Z)); PA(18:3(9Z,12Z,15Z)/18:4(6Z,9Z,12Z,15Z)); PA(18:3(9Z,12Z,15Z)/20:0); PA(18:3(9Z,12Z,15Z)/20:1(11Z)); PA(18:3(9Z,12Z,15Z)/20:2(11Z,14Z)); PA(18:3(9Z,12Z,15Z)/20:3(5Z,11Z,14Z)-O(8,9)); PA(18:3(9Z,12Z,15Z)/20:3(5Z,8Z,11Z)); PA(18:3(9Z,12Z,15Z)/20:3(5Z,8Z,11Z)-O(14R,15S)); PA(18:3(9Z,12Z,15Z)/20:3(5Z,8Z,14Z)-O(11S,12R)); PA(18:3(9Z,12Z,15Z)/20:3(6,8,11)-OH(5)); PA(18:3(9Z,12Z,15Z)/20:3(8Z,11Z,14Z)); PA(18:3(9Z,12Z,15Z)/20:3(8Z,11Z,14Z)-2OH(5,6)); PA(18:3(9Z,12Z,15Z)/20:3(8Z,11Z,14Z)-O(5,6)); PA(18:3(9Z,12Z,15Z)/20:4(5E,8Z,12Z,14Z)-OH(11R)); PA(18:3(9Z,12Z,15Z)/20:4(5Z,7E,11Z,14Z)-OH(9)); PA(18:3(9Z,12Z,15Z)/20:4(5Z,8Z,10E,14Z)-OH(12S)); PA(18:3(9Z,12Z,15Z)/20:4(5Z,8Z,11Z,13E)+=O(15)); PA(18:3(9Z,12Z,15Z)/20:4(5Z,8Z,11Z,13E)-OH(15S)); PA(18:3(9Z,12Z,15Z)/20:4(5Z,8Z,11Z,14Z)); PA(18:3(9Z,12Z,15Z)/20:4(5Z,8Z,11Z,14Z)-OH(16R)); PA(18:3(9Z,12Z,15Z)/20:4(5Z,8Z,11Z,14Z)-OH(17)); PA(18:3(9Z,12Z,15Z)/20:4(5Z,8Z,11Z,14Z)-OH(18R)); PA(18:3(9Z,12Z,15Z)/20:4(5Z,8Z,11Z,14Z)-OH(19S)); PA(18:3(9Z,12Z,15Z)/20:4(5Z,8Z,11Z,14Z)-OH(20)); PA(18:3(9Z,12Z,15Z)/20:4(6E,8Z,11Z,13E)-2OH(5S,15S)); PA(18:3(9Z,12Z,15Z)/20:4(6E,8Z,11Z,14Z)+=O(5)); PA(18:3(9Z,12Z,15Z)/20:4(6E,8Z,11Z,14Z)-OH(5S)); PA(18:3(9Z,12Z,15Z)/20:4(6Z,8E,10E,14Z)-2OH(5S,12R)); PA(18:3(9Z,12Z,15Z)/20:4(7E,9E,11Z,13E)-3OH(5S,6R,15S)); PA(18:3(9Z,12Z,15Z)/20:4(8Z,11Z,14Z,17Z)); PA(18:3(9Z,12Z,15Z)/20:4(8Z,11Z,14Z,17Z)-2OH(5S,6R)); PA(18:3(9Z,12Z,15Z)/20:5(5Z,8Z,10E,14Z,17Z)-OH(12)); PA(18:3(9Z,12Z,15Z)/20:5(5Z,8Z,11Z,14Z,16E)-OH(18)); PA(18:3(9Z,12Z,15Z)/20:5(5Z,8Z,11Z,14Z,16E)-OH(18R)); PA(18:3(9Z,12Z,15Z)/20:5(5Z,8Z,11Z,14Z,17Z)); PA(18:3(9Z,12Z,15Z)/20:5(6E,8Z,11Z,14Z,17Z)-OH(5)); PA(18:3(9Z,12Z,15Z)/20:5(7Z,9Z,11E,13E,17Z)-3OH(5,6,15)); PA(18:3(9Z,12Z,15Z)/22:0); PA(18:3(9Z,12Z,15Z)/22:1(13Z)); PA(18:3(9Z,12Z,15Z)/22:2(13Z,16Z)); PA(18:3(9Z,12Z,15Z)/22:4(7Z,10Z,13Z,16Z)); PA(18:3(9Z,12Z,15Z)/22:5(4Z,7Z,10Z,13Z,16Z)); PA(18:3(9Z,12Z,15Z)/22:5(4Z,7Z,10Z,13Z,19Z)-O(16,17)); PA(18:3(9Z,12Z,15Z)/22:5(7Z,10Z,13Z,16Z,19Z)); PA(18:3(9Z,12Z,15Z)/22:6(4Z,7Z,10Z,12E,16Z,19Z)-OH(14)); PA(18:3(9Z,12Z,15Z)/22:6(4Z,7Z,10Z,13E,15E,19Z)-OH(17)); PA(18:3(9Z,12Z,15Z)/22:6(4Z,7Z,10Z,13Z,16Z,19Z)); PA(18:3(9Z,12Z,15Z)/22:6(4Z,7Z,11E,13Z,15E,19Z)-2OH(10S,17)); PA(18:3(9Z,12Z,15Z)/22:6(4Z,8Z,10Z,13Z,16Z,19Z)-OH(7)); PA(18:3(9Z,12Z,15Z)/22:6(5Z,7Z,10Z,13Z,16Z,19Z)-OH(4)); PA(18:3(9Z,12Z,15Z)/22:6(5Z,8E,10Z,13Z,15E,19Z)-2OH(7S, 17S)); PA(18:3(9Z,12Z,15Z)/24:0); PA(18:3(9Z,12Z,15Z)/24:1(15Z)); PA(18:3(9Z,12Z,15Z)/5-iso PGF2VI); PA(18:3(9Z,12Z,15Z)/6 keto-PGF1alpha); PA(18:3(9Z,12Z,15Z)/LTE4); PA(18:3(9Z,12Z,15Z)/PGD1); PA(18:3(9Z,12Z,15Z)/PGD2); PA(18:3(9Z,12Z,15Z)/PGE1); PA(18:3(9Z,12Z,15Z)/PGE2); PA(18:3(9Z,12Z,15Z)/PGF1alpha); PA(18:3(9Z,12Z,15Z)/PGF2alpha); PA(18:3(9Z,12Z,15Z)/PGJ2); PA(18:3(9Z,12Z,15Z)/TXB2); PA(18:4(6Z,9Z,12Z,15Z)/14:0); PA(18:4(6Z,9Z,12Z,15Z)/14:1(9Z)); PA(18:4(6Z,9Z,12Z,15Z)/15:0); PA(18:4(6Z,9Z,12Z,15Z)/16:0); PA(18:4(6Z,9Z,12Z,15Z)/16:1(9Z)); PA(18:4(6Z,9Z,12Z,15Z)/18:0); PA(18:4(6Z,9Z,12Z,15Z)/18:1(11Z)); PA(18:4(6Z,9Z,12Z,15Z)/18:1(12Z)-2OH(9,10)); PA(18:4(6Z,9Z,12Z,15Z)/18:1(12Z)-O(9S,10R)); PA(18:4(6Z,9Z,12Z,15Z)/18:1(9Z)); PA(18:4(6Z,9Z,12Z,15Z)/18:1(9Z)-O(12,13)); PA(18:4(6Z,9Z,12Z,15Z)/18:2(10E,12Z)+=O(9)); PA(18:4(6Z,9Z,12Z,15Z)/18:2(9Z,11E)+=O(13)); PA(18:4(6Z,9Z,12Z,15Z)/18:2(9Z,12Z)); PA(18:4(6Z,9Z,12Z,15Z)/18:3(10,12,15)-OH(9)); PA(18:4(6Z,9Z,12Z,15Z)/18:3(6Z,9Z,12Z)); PA(18:4(6Z,9Z,12Z,15Z)/18:3(9,11,15)-OH(13)); PA(18:4(6Z,9Z,12Z,15Z)/18:3(9Z,12Z,15Z)); PA(18:4(6Z,9Z,12Z,15Z)/18:4(6Z,9Z,12Z,15Z)); PA(18:4(6Z,9Z,12Z,15Z)/20:0); PA(18:4(6Z,9Z,12Z,15Z)/20:1(11Z)); PA(18:4(6Z,9Z,12Z,15Z)/20:2(11Z,14Z)); PA(18:4(6Z,9Z,12Z,15Z)/20:3(5Z,11Z,14Z)-O(8,9)); PA(18:4(6Z,9Z,12Z,15Z)/20:3(5Z,8Z,11Z)); PA(18:4(6Z,9Z,12Z,15Z)/20:3(5Z,8Z,11Z)-O(14R,15S)); PA(18:4(6Z,9Z,12Z,15Z)/20:3(5Z,8Z,14Z)-O(11S,12R)); PA(18:4(6Z,9Z,12Z,15Z)/20:3(6,8,11)-OH(5)); PA(18:4(6Z,9Z,12Z,15Z)/20:3(8Z,11Z,14Z)); PA(18:4(6Z,9Z,12Z,15Z)/20:3(8Z,11Z,14Z)-2OH(5,6)); PA(18:4(6Z,9Z,12Z,15Z)/20:3(8Z,11Z,14Z)-O(5,6)); PA(18:4(6Z,9Z,12Z,15Z)/20:4(5E,8Z,12Z,14Z)-OH(11R)); PA(18:4(6Z,9Z,12Z,15Z)/20:4(5Z,7E,11Z,14Z)-OH(9)); PA(18:4(6Z,9Z,12Z,15Z)/20:4(5Z,8Z,10E,14Z)-OH(12S)); PA(18:4(6Z,9Z,12Z,15Z)/20:4(5Z,8Z,11Z,13E)+=O(15)); PA(18:4(6Z,9Z,12Z,15Z)/20:4(5Z,8Z,11Z,13E)-OH(15S)); PA(18:4(6Z,9Z,12Z,15Z)/20:4(5Z,8Z,11Z,14Z)); PA(18:4(6Z,9Z,12Z,15Z)/20:4(5Z,8Z,11Z,14Z)-OH(16R)); PA(18:4(6Z,9Z,12Z,15Z)/20:4(5Z,8Z,11Z,14Z)-OH(17)); PA(18:4(6Z,9Z,12Z,15Z)/20:4(5Z,8Z,11Z,14Z)-OH(18R)); PA(18:4(6Z,9Z,12Z,15Z)/20:4(5Z,8Z,11Z,14Z)-OH(19S)); PA(18:4(6Z,9Z,12Z,15Z)/20:4(5Z,8Z,11Z,14Z)-OH(20)); PA(18:4(6Z,9Z,12Z,15Z)/20:4(6E,8Z,11Z,13E)-2OH(5S,15S)); PA(18:4(6Z,9Z,12Z,15Z)/20:4(6E,8Z,11Z,14Z)+=O(5)); PA(18:4(6Z,9Z,12Z,15Z)/20:4(6E,8Z,11Z,14Z)-OH(5S)); PA(18:4(6Z,9Z,12Z,15Z)/20:4(6Z,8E,10E,14Z)-2OH(5S,12R)); PA(18:4(6Z,9Z,12Z,15Z)/20:4(7E,9E,11Z,13E)-3OH(5S,6R,15S)); PA(18:4(6Z,9Z,12Z,15Z)/20:4(8Z,11Z,14Z,17Z)); PA(18:4(6Z,9Z,12Z,15Z)/20:4(8Z,11Z,14Z,17Z)-2OH(5S,6R)); PA(18:4(6Z,9Z,12Z,15Z)/20:5(5Z,8Z,10E,14Z,17Z)-OH(12)); PA(18:4(6Z,9Z,12Z,15Z)/20:5(5Z,8Z,11Z,14Z,16E)-OH(18)); PA(18:4(6Z,9Z,12Z,15Z)/20:5(5Z,8Z,11Z,14Z,16E)-OH(18R)); PA(18:4(6Z,9Z,12Z,15Z)/20:5(5Z,8Z,11Z,14Z,17Z)); PA(18:4(6Z,9Z,12Z,15Z)/20:5(6E,8Z,11Z,14Z,17Z)-OH(5)); PA(18:4(6Z,9Z,12Z,15Z)/20:5(7Z,9Z,11E,13E,17Z)-3OH(5,6,15)); PA(18:4(6Z,9Z,12Z,15Z)/22:0); PA(18:4(6Z,9Z,12Z,15Z)/22:1(13Z)); PA(18:4(6Z,9Z,12Z,15Z)/22:2(13Z,16Z)); PA(18:4(6Z,9Z,12Z,15Z)/22:4(7Z,10Z,13Z,16Z)); PA(18:4(6Z,9Z,12Z,15Z)/22:5(4Z,7Z,10Z,13Z,16Z)); PA(18:4(6Z,9Z,12Z,15Z)/22:5(4Z,7Z,10Z,13Z,19Z)-O(16,17)); PA(18:4(6Z,9Z,12Z,15Z)/22:5(7Z,10Z,13Z,16Z,19Z)); PA(18:4(6Z,9Z,12Z,15Z)/22:6(4Z,7Z,10Z,12E,16Z,19Z)-OH(14)); PA(18:4(6Z,9Z,12Z,15Z)/22:6(4Z,7Z,10Z,13E,15E,19Z)-OH(17)); PA(18:4(6Z,9Z,12Z,15Z)/22:6(4Z,7Z,10Z,13Z,16Z,19Z)); PA(18:4(6Z,9Z,12Z,15Z)/22:6(4Z,7Z,11E,13Z,15E,19Z)-2OH(10S,17)); PA(18:4(6Z,9Z,12Z,15Z)/22:6(4Z,8Z,10Z,13Z,16Z,19Z)-OH(7)); PA(18:4(6Z,9Z,12Z,15Z)/22:6(5Z,7Z,10Z,13Z,16Z,19Z)-OH(4)); PA(18:4(6Z,9Z,12Z,15Z)/22:6(5Z,8E,10Z,13Z,15E,19Z)-2OH(7S, 17S)); PA(18:4(6Z,9Z,12Z,15Z)/24:0); PA(18:4(6Z,9Z,12Z,15Z)/24:1(15Z)); PA(18:4(6Z,9Z,12Z,15Z)/5-iso PGF2VI); PA(18:4(6Z,9Z,12Z,15Z)/6 keto-PGF1alpha); PA(18:4(6Z,9Z,12Z,15Z)/LTE4); PA(18:4(6Z,9Z,12Z,15Z)/PGD1); PA(18:4(6Z,9Z,12Z,15Z)/PGD2); PA(18:4(6Z,9Z,12Z,15Z)/PGE1); PA(18:4(6Z,9Z,12Z,15Z)/PGE2); PA(18:4(6Z,9Z,12Z,15Z)/PGF1alpha); PA(18:4(6Z,9Z,12Z,15Z)/PGF2alpha); PA(18:4(6Z,9Z,12Z,15Z)/PGJ2); PA(18:4(6Z,9Z,12Z,15Z)/TXB2); PA(19:0/18:1(12Z)-2OH(9,10)); PA(19:0/18:1(12Z)-O(9S,10R)); PA(19:0/18:1(9Z)-O(12,13)); PA(19:0/18:2(10E,12Z)+=O(9)); PA(19:0/18:2(9Z,11E)+=O(13)); PA(19:0/18:3(10,12,15)-OH(9)); PA(19:0/18:3(9,11,15)-OH(13)); PA(19:0/19:0); PA(19:0/20:0); PA(19:0/20:3(5Z,11Z,14Z)-O(8,9)); PA(19:0/20:3(5Z,8Z,11Z)-O(14R,15S)); PA(19:0/20:3(5Z,8Z,14Z)-O(11S,12R)); PA(19:0/20:3(6,8,11)-OH(5)); PA(19:0/20:3(8Z,11Z,14Z)-2OH(5,6)); PA(19:0/20:3(8Z,11Z,14Z)-O(5,6)); PA(19:0/20:4(5E,8Z,12Z,14Z)-OH(11R)); PA(19:0/20:4(5Z,7E,11Z,14Z)-OH(9)); PA(19:0/20:4(5Z,8Z,10E,14Z)-OH(12S)); PA(19:0/20:4(5Z,8Z,11Z,13E)+=O(15)); PA(19:0/20:4(5Z,8Z,11Z,13E)-OH(15S)); PA(19:0/20:4(5Z,8Z,11Z,14Z)-OH(16R)); PA(19:0/20:4(5Z,8Z,11Z,14Z)-OH(17)); PA(19:0/20:4(5Z,8Z,11Z,14Z)-OH(18R)); PA(19:0/20:4(5Z,8Z,11Z,14Z)-OH(19S)); PA(19:0/20:4(5Z,8Z,11Z,14Z)-OH(20)); PA(19:0/20:4(6E,8Z,11Z,13E)-2OH(5S,15S)); PA(19:0/20:4(6E,8Z,11Z,14Z)+=O(5)); PA(19:0/20:4(6E,8Z,11Z,14Z)-OH(5S)); PA(19:0/20:4(6Z,8E,10E,14Z)-2OH(5S,12R)); PA(19:0/20:4(7E,9E,11Z,13E)-3OH(5S,6R,15S)); PA(19:0/20:4(8Z,11Z,14Z,17Z)-2OH(5S,6R)); PA(19:0/20:5(5Z,8Z,10E,14Z,17Z)-OH(12)); PA(19:0/20:5(5Z,8Z,11Z,14Z,16E)-OH(18)); PA(19:0/20:5(5Z,8Z,11Z,14Z,16E)-OH(18R)); PA(19:0/20:5(6E,8Z,11Z,14Z,17Z)-OH(5)); PA(19:0/20:5(7Z,9Z,11E,13E,17Z)-3OH(5,6,15)); PA(19:0/21:0); PA(19:0/22:0); PA(19:0/22:5(4Z,7Z,10Z,13Z,19Z)-O(16,17)); PA(19:0/22:6(4Z,7Z,10Z,12E,16Z,19Z)-OH(14)); PA(19:0/22:6(4Z,7Z,10Z,13E,15E,19Z)-OH(17)); PA(19:0/22:6(4Z,7Z,11E,13Z,15E,19Z)-2OH(10S,17)); PA(19:0/22:6(4Z,8Z,10Z,13Z,16Z,19Z)-OH(7)); PA(19:0/22:6(5Z,7Z,10Z,13Z,16Z,19Z)-OH(4)); PA(19:0/22:6(5Z,8E,10Z,13Z,15E,19Z)-2OH(7S, 17S)); PA(19:0/5-iso PGF2VI); PA(19:0/6 keto-PGF1alpha); PA(19:0/a-21:0); PA(19:0/a-25:0); PA(19:0/i-20:0); PA(19:0/i-21:0); PA(19:0/i-22:0); PA(19:0/i-24:0); PA(19:0/LTE4); PA(19:0/PGD1); PA(19:0/PGD2); PA(19:0/PGE1); PA(19:0/PGE2); PA(19:0/PGF1alpha); PA(19:0/PGF2alpha); PA(19:0/PGJ2); PA(19:0/TXB2); PA(19:2(10Z,13Z)/18:1(12Z)-2OH(9,10)); PA(19:2(10Z,13Z)/18:1(12Z)-O(9S,10R)); PA(19:2(10Z,13Z)/18:1(9Z)-O(12,13)); PA(19:2(10Z,13Z)/18:2(10E,12Z)+=O(9)); PA(19:2(10Z,13Z)/18:2(9Z,11E)+=O(13)); PA(19:2(10Z,13Z)/18:3(10,12,15)-OH(9)); PA(19:2(10Z,13Z)/18:3(9,11,15)-OH(13)); PA(19:2(10Z,13Z)/20:3(5Z,11Z,14Z)-O(8,9)); PA(19:2(10Z,13Z)/20:3(5Z,8Z,11Z)-O(14R,15S)); PA(19:2(10Z,13Z)/20:3(5Z,8Z,14Z)-O(11S,12R)); PA(19:2(10Z,13Z)/20:3(6,8,11)-OH(5)); PA(19:2(10Z,13Z)/20:3(8Z,11Z,14Z)-2OH(5,6)); PA(19:2(10Z,13Z)/20:3(8Z,11Z,14Z)-O(5,6)); PA(19:2(10Z,13Z)/20:4(5E,8Z,12Z,14Z)-OH(11R)); PA(19:2(10Z,13Z)/20:4(5Z,7E,11Z,14Z)-OH(9)); PA(19:2(10Z,13Z)/20:4(5Z,8Z,10E,14Z)-OH(12S)); PA(19:2(10Z,13Z)/20:4(5Z,8Z,11Z,13E)+=O(15)); PA(19:2(10Z,13Z)/20:4(5Z,8Z,11Z,13E)-OH(15S)); PA(19:2(10Z,13Z)/20:4(5Z,8Z,11Z,14Z)-OH(16R)); PA(19:2(10Z,13Z)/20:4(5Z,8Z,11Z,14Z)-OH(17)); PA(19:2(10Z,13Z)/20:4(5Z,8Z,11Z,14Z)-OH(18R)); PA(19:2(10Z,13Z)/20:4(5Z,8Z,11Z,14Z)-OH(19S)); PA(19:2(10Z,13Z)/20:4(5Z,8Z,11Z,14Z)-OH(20)); PA(19:2(10Z,13Z)/20:4(6E,8Z,11Z,13E)-2OH(5S,15S)); PA(19:2(10Z,13Z)/20:4(6E,8Z,11Z,14Z)+=O(5)); PA(19:2(10Z,13Z)/20:4(6E,8Z,11Z,14Z)-OH(5S)); PA(19:2(10Z,13Z)/20:4(6Z,8E,10E,14Z)-2OH(5S,12R)); PA(19:2(10Z,13Z)/20:4(7E,9E,11Z,13E)-3OH(5S,6R,15S)); PA(19:2(10Z,13Z)/20:4(8Z,11Z,14Z,17Z)-2OH(5S,6R)); PA(19:2(10Z,13Z)/20:5(5Z,8Z,10E,14Z,17Z)-OH(12)); PA(19:2(10Z,13Z)/20:5(5Z,8Z,11Z,14Z,16E)-OH(18)); PA(19:2(10Z,13Z)/20:5(5Z,8Z,11Z,14Z,16E)-OH(18R)); PA(19:2(10Z,13Z)/20:5(6E,8Z,11Z,14Z,17Z)-OH(5)); PA(19:2(10Z,13Z)/20:5(7Z,9Z,11E,13E,17Z)-3OH(5,6,15)); PA(19:2(10Z,13Z)/22:5(4Z,7Z,10Z,13Z,19Z)-O(16,17)); PA(19:2(10Z,13Z)/22:6(4Z,7Z,10Z,12E,16Z,19Z)-OH(14)); PA(19:2(10Z,13Z)/22:6(4Z,7Z,10Z,13E,15E,19Z)-OH(17)); PA(19:2(10Z,13Z)/22:6(4Z,7Z,11E,13Z,15E,19Z)-2OH(10S,17)); PA(19:2(10Z,13Z)/22:6(4Z,8Z,10Z,13Z,16Z,19Z)-OH(7)); PA(19:2(10Z,13Z)/22:6(5Z,7Z,10Z,13Z,16Z,19Z)-OH(4)); PA(19:2(10Z,13Z)/22:6(5Z,8E,10Z,13Z,15E,19Z)-2OH(7S, 17S)); PA(19:2(10Z,13Z)/5-iso PGF2VI); PA(19:2(10Z,13Z)/6 keto-PGF1alpha); PA(19:2(10Z,13Z)/LTE4); PA(19:2(10Z,13Z)/PGD1); PA(19:2(10Z,13Z)/PGD2); PA(19:2(10Z,13Z)/PGE1); PA(19:2(10Z,13Z)/PGE2); PA(19:2(10Z,13Z)/PGF1alpha); PA(19:2(10Z,13Z)/PGF2alpha); PA(19:2(10Z,13Z)/PGJ2); PA(19:2(10Z,13Z)/TXB2); PA(20:0/10:0); PA(20:0/12:0); PA(20:0/13:0); PA(20:0/14:0); PA(20:0/14:1(9Z)); PA(20:0/15:0); PA(20:0/16:0); PA(20:0/16:1(9Z)); PA(20:0/17:0); PA(20:0/18:0); PA(20:0/18:1(11Z)); PA(20:0/18:1(12Z)-2OH(9,10)); PA(20:0/18:1(12Z)-O(9S,10R)); PA(20:0/18:1(9Z)); PA(20:0/18:1(9Z)-O(12,13)); PA(20:0/18:2(10E,12Z)+=O(9)); PA(20:0/18:2(9Z,11E)+=O(13)); PA(20:0/18:2(9Z,12Z)); PA(20:0/18:3(10,12,15)-OH(9)); PA(20:0/18:3(6Z,9Z,12Z)); PA(20:0/18:3(9,11,15)-OH(13)); PA(20:0/18:3(9Z,12Z,15Z)); PA(20:0/18:4(6Z,9Z,12Z,15Z)); PA(20:0/19:0); PA(20:0/20:0); PA(20:0/20:1(11Z)); PA(20:0/20:2(11Z,14Z)); PA(20:0/20:3(5Z,11Z,14Z)-O(8,9)); PA(20:0/20:3(5Z,8Z,11Z)); PA(20:0/20:3(5Z,8Z,11Z)-O(14R,15S)); PA(20:0/20:3(5Z,8Z,14Z)-O(11S,12R)); PA(20:0/20:3(6,8,11)-OH(5)); PA(20:0/20:3(8Z,11Z,14Z)); PA(20:0/20:3(8Z,11Z,14Z)-2OH(5,6)); PA(20:0/20:3(8Z,11Z,14Z)-O(5,6)); PA(20:0/20:4(5E,8Z,12Z,14Z)-OH(11R)); PA(20:0/20:4(5Z,7E,11Z,14Z)-OH(9)); PA(20:0/20:4(5Z,8Z,10E,14Z)-OH(12S)); PA(20:0/20:4(5Z,8Z,11Z,13E)+=O(15)); PA(20:0/20:4(5Z,8Z,11Z,13E)-OH(15S)); PA(20:0/20:4(5Z,8Z,11Z,14Z)); PA(20:0/20:4(5Z,8Z,11Z,14Z)-OH(16R)); PA(20:0/20:4(5Z,8Z,11Z,14Z)-OH(17)); PA(20:0/20:4(5Z,8Z,11Z,14Z)-OH(18R)); PA(20:0/20:4(5Z,8Z,11Z,14Z)-OH(19S)); PA(20:0/20:4(5Z,8Z,11Z,14Z)-OH(20)); PA(20:0/20:4(6E,8Z,11Z,13E)-2OH(5S,15S)); PA(20:0/20:4(6E,8Z,11Z,14Z)+=O(5)); PA(20:0/20:4(6E,8Z,11Z,14Z)-OH(5S)); PA(20:0/20:4(6Z,8E,10E,14Z)-2OH(5S,12R)); PA(20:0/20:4(7E,9E,11Z,13E)-3OH(5S,6R,15S)); PA(20:0/20:4(8Z,11Z,14Z,17Z)); PA(20:0/20:4(8Z,11Z,14Z,17Z)-2OH(5S,6R)); PA(20:0/20:5(5Z,8Z,10E,14Z,17Z)-OH(12)); PA(20:0/20:5(5Z,8Z,11Z,14Z,16E)-OH(18)); PA(20:0/20:5(5Z,8Z,11Z,14Z,16E)-OH(18R)); PA(20:0/20:5(5Z,8Z,11Z,14Z,17Z)); PA(20:0/20:5(6E,8Z,11Z,14Z,17Z)-OH(5)); PA(20:0/20:5(7Z,9Z,11E,13E,17Z)-3OH(5,6,15)); PA(20:0/21:0); PA(20:0/22:0); PA(20:0/22:1(13Z)); PA(20:0/22:2(13Z,16Z)); PA(20:0/22:4(7Z,10Z,13Z,16Z)); PA(20:0/22:5(4Z,7Z,10Z,13Z,16Z)); PA(20:0/22:5(4Z,7Z,10Z,13Z,19Z)-O(16,17)); PA(20:0/22:5(7Z,10Z,13Z,16Z,19Z)); PA(20:0/22:6(4Z,7Z,10Z,12E,16Z,19Z)-OH(14)); PA(20:0/22:6(4Z,7Z,10Z,13E,15E,19Z)-OH(17)); PA(20:0/22:6(4Z,7Z,10Z,13Z,16Z,19Z)); PA(20:0/22:6(4Z,7Z,11E,13Z,15E,19Z)-2OH(10S,17)); PA(20:0/22:6(4Z,8Z,10Z,13Z,16Z,19Z)-OH(7)); PA(20:0/22:6(5Z,7Z,10Z,13Z,16Z,19Z)-OH(4)); PA(20:0/22:6(5Z,8E,10Z,13Z,15E,19Z)-2OH(7S, 17S)); PA(20:0/24:0); PA(20:0/24:1(15Z)); PA(20:0/5-iso PGF2VI); PA(20:0/6 keto-PGF1alpha); PA(20:0/8:0); PA(20:0/a-13:0); PA(20:0/a-15:0); PA(20:0/a-17:0); PA(20:0/a-21:0); PA(20:0/a-25:0); PA(20:0/i-12:0); PA(20:0/i-13:0); PA(20:0/i-14:0); PA(20:0/i-15:0); PA(20:0/i-16:0); PA(20:0/i-17:0); PA(20:0/i-18:0); PA(20:0/i-19:0); PA(20:0/i-20:0); PA(20:0/i-21:0); PA(20:0/i-22:0); PA(20:0/i-24:0); PA(20:0/LTE4); PA(20:0/PGD1); PA(20:0/PGD2); PA(20:0/PGE1); PA(20:0/PGE2); PA(20:0/PGF1alpha); PA(20:0/PGF2alpha); PA(20:0/PGJ2); PA(20:0/TXB2); PA(20:1(11Z)/14:0); PA(20:1(11Z)/14:1(9Z)); PA(20:1(11Z)/15:0); PA(20:1(11Z)/16:0); PA(20:1(11Z)/16:1(9Z)); PA(20:1(11Z)/18:0); PA(20:1(11Z)/18:1(11Z)); PA(20:1(11Z)/18:1(12Z)-2OH(9,10)); PA(20:1(11Z)/18:1(12Z)-O(9S,10R)); PA(20:1(11Z)/18:1(9Z)); PA(20:1(11Z)/18:1(9Z)-O(12,13)); PA(20:1(11Z)/18:2(10E,12Z)+=O(9)); PA(20:1(11Z)/18:2(9Z,11E)+=O(13)); PA(20:1(11Z)/18:2(9Z,12Z)); PA(20:1(11Z)/18:3(10,12,15)-OH(9)); PA(20:1(11Z)/18:3(6Z,9Z,12Z)); PA(20:1(11Z)/18:3(9,11,15)-OH(13)); PA(20:1(11Z)/18:3(9Z,12Z,15Z)); PA(20:1(11Z)/18:4(6Z,9Z,12Z,15Z)); PA(20:1(11Z)/20:0); PA(20:1(11Z)/20:1(11Z)); PA(20:1(11Z)/20:2(11Z,14Z)); PA(20:1(11Z)/20:3(5Z,11Z,14Z)-O(8,9)); PA(20:1(11Z)/20:3(5Z,8Z,11Z)); PA(20:1(11Z)/20:3(5Z,8Z,11Z)-O(14R,15S)); PA(20:1(11Z)/20:3(5Z,8Z,14Z)-O(11S,12R)); PA(20:1(11Z)/20:3(6,8,11)-OH(5)); PA(20:1(11Z)/20:3(8Z,11Z,14Z)); PA(20:1(11Z)/20:3(8Z,11Z,14Z)-2OH(5,6)); PA(20:1(11Z)/20:3(8Z,11Z,14Z)-O(5,6)); PA(20:1(11Z)/20:4(5E,8Z,12Z,14Z)-OH(11R)); PA(20:1(11Z)/20:4(5Z,7E,11Z,14Z)-OH(9)); PA(20:1(11Z)/20:4(5Z,8Z,10E,14Z)-OH(12S)); PA(20:1(11Z)/20:4(5Z,8Z,11Z,13E)+=O(15)); PA(20:1(11Z)/20:4(5Z,8Z,11Z,13E)-OH(15S)); PA(20:1(11Z)/20:4(5Z,8Z,11Z,14Z)); PA(20:1(11Z)/20:4(5Z,8Z,11Z,14Z)-OH(16R)); PA(20:1(11Z)/20:4(5Z,8Z,11Z,14Z)-OH(17)); PA(20:1(11Z)/20:4(5Z,8Z,11Z,14Z)-OH(18R)); PA(20:1(11Z)/20:4(5Z,8Z,11Z,14Z)-OH(19S)); PA(20:1(11Z)/20:4(5Z,8Z,11Z,14Z)-OH(20)); PA(20:1(11Z)/20:4(6E,8Z,11Z,13E)-2OH(5S,15S)); PA(20:1(11Z)/20:4(6E,8Z,11Z,14Z)+=O(5)); PA(20:1(11Z)/20:4(6E,8Z,11Z,14Z)-OH(5S)); PA(20:1(11Z)/20:4(6Z,8E,10E,14Z)-2OH(5S,12R)); PA(20:1(11Z)/20:4(7E,9E,11Z,13E)-3OH(5S,6R,15S)); PA(20:1(11Z)/20:4(8Z,11Z,14Z,17Z)); PA(20:1(11Z)/20:4(8Z,11Z,14Z,17Z)-2OH(5S,6R)); PA(20:1(11Z)/20:5(5Z,8Z,10E,14Z,17Z)-OH(12)); PA(20:1(11Z)/20:5(5Z,8Z,11Z,14Z,16E)-OH(18)); PA(20:1(11Z)/20:5(5Z,8Z,11Z,14Z,16E)-OH(18R)); PA(20:1(11Z)/20:5(5Z,8Z,11Z,14Z,17Z)); PA(20:1(11Z)/20:5(6E,8Z,11Z,14Z,17Z)-OH(5)); PA(20:1(11Z)/20:5(7Z,9Z,11E,13E,17Z)-3OH(5,6,15)); PA(20:1(11Z)/22:0); PA(20:1(11Z)/22:1(13Z)); PA(20:1(11Z)/22:2(13Z,16Z)); PA(20:1(11Z)/22:4(7Z,10Z,13Z,16Z)); PA(20:1(11Z)/22:5(4Z,7Z,10Z,13Z,16Z)); PA(20:1(11Z)/22:5(4Z,7Z,10Z,13Z,19Z)-O(16,17)); PA(20:1(11Z)/22:5(7Z,10Z,13Z,16Z,19Z)); PA(20:1(11Z)/22:6(4Z,7Z,10Z,12E,16Z,19Z)-OH(14)); PA(20:1(11Z)/22:6(4Z,7Z,10Z,13E,15E,19Z)-OH(17)); PA(20:1(11Z)/22:6(4Z,7Z,10Z,13Z,16Z,19Z)); PA(20:1(11Z)/22:6(4Z,7Z,11E,13Z,15E,19Z)-2OH(10S,17)); PA(20:1(11Z)/22:6(4Z,8Z,10Z,13Z,16Z,19Z)-OH(7)); PA(20:1(11Z)/22:6(5Z,7Z,10Z,13Z,16Z,19Z)-OH(4)); PA(20:1(11Z)/22:6(5Z,8E,10Z,13Z,15E,19Z)-2OH(7S, 17S)); PA(20:1(11Z)/24:0); PA(20:1(11Z)/24:1(15Z)); PA(20:1(11Z)/5-iso PGF2VI); PA(20:1(11Z)/6 keto-PGF1alpha); PA(20:1(11Z)/LTE4); PA(20:1(11Z)/PGD1); PA(20:1(11Z)/PGD2); PA(20:1(11Z)/PGE1); PA(20:1(11Z)/PGE2); PA(20:1(11Z)/PGF1alpha); PA(20:1(11Z)/PGF2alpha)